# Fatty acid metabolism - Pseudomonas aeruginosa LES431
KEGG pathway pael01212
Organism: Pseudomonas aeruginosa LES431 (Prokaryotes > Bacteria > other Gammaproteobacteria > Pseudomonas)
The steps and any description are KEGG's general ones. This genome's genes are matched to them by orthology.
Class: Pathway map

## Fatty acid biosynthesis, elongation (module M00083, complete in this genome)
Step 1: Acetyl-[acyl-carrier protein] + Malonyl-[acyl-carrier protein] => Acetoacetyl-[acp]. Acetyl-[acyl-carrier protein] + Malonyl-[acyl-carrier protein] <=> Acetoacetyl-[acp] + CO2 + Acyl-carrier protein (R04355, EC 2.3.1.179, 2.3.1.41). Catalysed by 3-oxoacyl-[acyl-carrier-protein] synthase I: T223_00510, T223_19030; 3-oxoacyl-[acyl-carrier-protein] synthase II: T223_10585, T223_19505.
Step 2: Acetoacetyl-[acp] => (3R)-3-Hydroxybutanoyl-[acyl-carrier protein]. (3R)-3-Hydroxybutanoyl-[acyl-carrier protein] + NADP+ <=> Acetoacetyl-[acp] + NADPH + H+ (R04533, EC 1.1.1.100). Catalysed by 3-oxoacyl-[acyl-carrier protein] reductase: T223_00920, T223_04335, fabG (T223_10575), T223_20150, fabG (T223_24355), T223_30280.
Step 3: (3R)-3-Hydroxybutanoyl-[acyl-carrier protein] => But-2-enoyl-[acyl-carrier protein]. (3R)-3-Hydroxybutanoyl-[acyl-carrier protein] <=> But-2-enoyl-[acyl-carrier protein] + H2O (R04428, EC 4.2.1.59). Catalysed by 3-hydroxyacyl-[acyl-carrier protein] dehydratase / trans-2-decenoyl-[acyl-carrier protein] isomerase: T223_19025; 3-hydroxyacyl-[acyl-carrier-protein] dehydratase: T223_06900.
Step 4: But-2-enoyl-[acyl-carrier protein] => Butyryl-[acp]. Butyryl-[acp] + NAD+ <=> But-2-enoyl-[acyl-carrier protein] + NADH + H+ (R04429, EC 1.3.1.9). Catalysed by enoyl-[acyl-carrier protein] reductase I: T223_17985; enoyl-[acyl-carrier protein] reductase / trans-2-enoyl-CoA reductase (NAD+): T223_10660. Alternatively: Butyryl-[acp] + NADP+ <=> But-2-enoyl-[acyl-carrier protein] + NADPH + H+ (R04430, EC 1.3.1.10). Catalysed by enoyl-[acyl-carrier protein] reductase I: T223_17985.
Step 5: Butyryl-[acp] + Malonyl-[acyl-carrier protein] => 3-Oxohexanoyl-[acp]. Butyryl-[acp] + Malonyl-[acyl-carrier protein] <=> 3-Oxohexanoyl-[acp] + CO2 + Acyl-carrier protein (R04952, EC 2.3.1.179, 2.3.1.41). Catalysed by 3-oxoacyl-[acyl-carrier-protein] synthase I: T223_00510, T223_19030; 3-oxoacyl-[acyl-carrier-protein] synthase II: T223_10585, T223_19505.
Step 6: 3-Oxohexanoyl-[acp] => (3R)-3-Hydroxyhexanoyl-[acyl-carrier protein]. (3R)-3-Hydroxyhexanoyl-[acyl-carrier protein] + NADP+ <=> 3-Oxohexanoyl-[acp] + NADPH + H+ (R04953, EC 1.1.1.100). Catalysed by 3-oxoacyl-[acyl-carrier protein] reductase: T223_00920, T223_04335, fabG, T223_20150, T223_30280.
Step 7: (3R)-3-Hydroxyhexanoyl-[acyl-carrier protein] => trans-Hex-2-enoyl-[acp]. (3R)-3-Hydroxyhexanoyl-[acyl-carrier protein] <=> trans-Hex-2-enoyl-[acp] + H2O (R04954, EC 4.2.1.59). Catalysed by 3-hydroxyacyl-[acyl-carrier protein] dehydratase / trans-2-decenoyl-[acyl-carrier protein] isomerase: T223_19025; 3-hydroxyacyl-[acyl-carrier-protein] dehydratase: T223_06900.
Step 8: trans-Hex-2-enoyl-[acp] => Hexanoyl-[acp]. Hexanoyl-[acp] + NAD+ <=> trans-Hex-2-enoyl-[acp] + NADH + H+ (R04955, EC 1.3.1.9). Catalysed by enoyl-[acyl-carrier protein] reductase I: T223_17985; enoyl-[acyl-carrier protein] reductase / trans-2-enoyl-CoA reductase (NAD+): T223_10660. Alternatively: Hexanoyl-[acp] + NADP+ <=> trans-Hex-2-enoyl-[acp] + NADPH + H+ (R04956, EC 1.3.1.10). Catalysed by enoyl-[acyl-carrier protein] reductase I: T223_17985.
Step 9: Hexanoyl-[acp] + Malonyl-[acyl-carrier protein] => 3-Oxooctanoyl-[acp]. Hexanoyl-[acp] + Malonyl-[acyl-carrier protein] <=> 3-Oxooctanoyl-[acp] + CO2 + Acyl-carrier protein (R04957, EC 2.3.1.179, 2.3.1.41). Catalysed by 3-oxoacyl-[acyl-carrier-protein] synthase I: T223_00510, T223_19030; 3-oxoacyl-[acyl-carrier-protein] synthase II: T223_10585, T223_19505.
Step 10: 3-Oxooctanoyl-[acp] => (3R)-3-Hydroxyoctanoyl-[acyl-carrier protein]. (3R)-3-Hydroxyoctanoyl-[acyl-carrier protein] + NADP+ <=> 3-Oxooctanoyl-[acp] + NADPH + H+ (R04536, EC 1.1.1.100). Catalysed by 3-oxoacyl-[acyl-carrier protein] reductase: T223_00920, T223_04335, fabG, T223_20150, T223_30280.
Step 11: (3R)-3-Hydroxyoctanoyl-[acyl-carrier protein] => trans-Oct-2-enoyl-[acp]. (3R)-3-Hydroxyoctanoyl-[acyl-carrier protein] <=> trans-Oct-2-enoyl-[acp] + H2O (R04537, EC 4.2.1.59). Catalysed by 3-hydroxyacyl-[acyl-carrier protein] dehydratase / trans-2-decenoyl-[acyl-carrier protein] isomerase: T223_19025; 3-hydroxyacyl-[acyl-carrier-protein] dehydratase: T223_06900.
Step 12: trans-Oct-2-enoyl-[acp] => Octanoyl-[acp]. Octanoyl-[acp] + NAD+ <=> trans-Oct-2-enoyl-[acp] + NADH + H+ (R04958, EC 1.3.1.9). Catalysed by enoyl-[acyl-carrier protein] reductase I: T223_17985; enoyl-[acyl-carrier protein] reductase / trans-2-enoyl-CoA reductase (NAD+): T223_10660. Alternatively: Octanoyl-[acp] + NADP+ <=> trans-Oct-2-enoyl-[acp] + NADPH + H+ (R04959, EC 1.3.1.10). Catalysed by enoyl-[acyl-carrier protein] reductase I: T223_17985.
Step 13: Octanoyl-[acp] + Malonyl-[acyl-carrier protein] => 3-Oxodecanoyl-[acp]. Octanoyl-[acp] + Malonyl-[acyl-carrier protein] <=> 3-Oxodecanoyl-[acp] + CO2 + Acyl-carrier protein (R04960, EC 2.3.1.179, 2.3.1.41). Catalysed by 3-oxoacyl-[acyl-carrier-protein] synthase I: T223_00510, T223_19030; 3-oxoacyl-[acyl-carrier-protein] synthase II: T223_10585, T223_19505.
Step 14: 3-Oxodecanoyl-[acp] => (3R)-3-Hydroxydecanoyl-[acyl-carrier protein]. (3R)-3-Hydroxydecanoyl-[acyl-carrier protein] + NADP+ <=> 3-Oxodecanoyl-[acp] + NADPH (R04534, EC 1.1.1.100). Catalysed by 3-oxoacyl-[acyl-carrier protein] reductase: T223_00920, T223_04335, fabG, T223_20150, T223_30280.
Step 15: (3R)-3-Hydroxydecanoyl-[acyl-carrier protein] => trans-Dec-2-enoyl-[acp]. (3R)-3-Hydroxydecanoyl-[acyl-carrier protein] <=> trans-Dec-2-enoyl-[acp] + H2O (R04535, EC 4.2.1.59). Catalysed by 3-hydroxyacyl-[acyl-carrier protein] dehydratase / trans-2-decenoyl-[acyl-carrier protein] isomerase: T223_19025; 3-hydroxyacyl-[acyl-carrier-protein] dehydratase: T223_06900.
Step 16: trans-Dec-2-enoyl-[acp] => Decanoyl-[acp]. Decanoyl-[acp] + NAD+ <=> trans-Dec-2-enoyl-[acp] + NADH + H+ (R04961, EC 1.3.1.9). Catalysed by enoyl-[acyl-carrier protein] reductase I: T223_17985; enoyl-[acyl-carrier protein] reductase / trans-2-enoyl-CoA reductase (NAD+): T223_10660. Alternatively: Decanoyl-[acp] + NADP+ <=> trans-Dec-2-enoyl-[acp] + NADPH + H+ (R04962, EC 1.3.1.10). Catalysed by enoyl-[acyl-carrier protein] reductase I: T223_17985.
Step 17: Decanoyl-[acp] + Malonyl-[acyl-carrier protein] => 3-Oxododecanoyl-[acp]. Decanoyl-[acp] + Malonyl-[acyl-carrier protein] <=> 3-Oxododecanoyl-[acp] + CO2 + Acyl-carrier protein (R04963, EC 2.3.1.179, 2.3.1.41). Catalysed by 3-oxoacyl-[acyl-carrier-protein] synthase I: T223_00510, T223_19030; 3-oxoacyl-[acyl-carrier-protein] synthase II: T223_10585, T223_19505.
Step 18: 3-Oxododecanoyl-[acp] => (3R)-3-Hydroxydodecanoyl-[acyl-carrier protein]. (3R)-3-Hydroxydodecanoyl-[acyl-carrier protein] + NADP+ <=> 3-Oxododecanoyl-[acp] + NADPH + H+ (R04964, EC 1.1.1.100). Catalysed by 3-oxoacyl-[acyl-carrier protein] reductase: T223_00920, T223_04335, fabG, T223_20150, T223_30280.
Step 19: (3R)-3-Hydroxydodecanoyl-[acyl-carrier protein] => trans-Dodec-2-enoyl-[acp]. (3R)-3-Hydroxydodecanoyl-[acyl-carrier protein] <=> trans-Dodec-2-enoyl-[acp] + H2O (R04965, EC 4.2.1.59). Catalysed by 3-hydroxyacyl-[acyl-carrier protein] dehydratase / trans-2-decenoyl-[acyl-carrier protein] isomerase: T223_19025; 3-hydroxyacyl-[acyl-carrier-protein] dehydratase: T223_06900.
Step 20: trans-Dodec-2-enoyl-[acp] => Dodecanoyl-[acyl-carrier protein]. Dodecanoyl-[acyl-carrier protein] + NAD+ <=> trans-Dodec-2-enoyl-[acp] + NADH + H+ (R04724, EC 1.3.1.9). Catalysed by enoyl-[acyl-carrier protein] reductase I: T223_17985; enoyl-[acyl-carrier protein] reductase / trans-2-enoyl-CoA reductase (NAD+): T223_10660. Alternatively: Dodecanoyl-[acyl-carrier protein] + NADP+ <=> trans-Dodec-2-enoyl-[acp] + NADPH + H+ (R04725, EC 1.3.1.10). Catalysed by enoyl-[acyl-carrier protein] reductase I: T223_17985.
Step 21: Dodecanoyl-[acyl-carrier protein] + Malonyl-[acyl-carrier protein] => 3-Oxotetradecanoyl-[acp]. Dodecanoyl-[acyl-carrier protein] + Malonyl-[acyl-carrier protein] <=> 3-Oxotetradecanoyl-[acp] + CO2 + Acyl-carrier protein (R04726, EC 2.3.1.179, 2.3.1.41). Catalysed by 3-oxoacyl-[acyl-carrier-protein] synthase I: T223_00510, T223_19030; 3-oxoacyl-[acyl-carrier-protein] synthase II: T223_10585, T223_19505.
Step 22: 3-Oxotetradecanoyl-[acp] => (3R)-3-Hydroxytetradecanoyl-[acyl-carrier protein]. (3R)-3-Hydroxytetradecanoyl-[acyl-carrier protein] + NADP+ <=> 3-Oxotetradecanoyl-[acp] + NADPH + H+ (R04566, EC 1.1.1.100). Catalysed by 3-oxoacyl-[acyl-carrier protein] reductase: T223_00920, T223_04335, fabG, T223_20150, T223_30280.
Step 23: (3R)-3-Hydroxytetradecanoyl-[acyl-carrier protein] => trans-Tetradec-2-enoyl-[acp]. (3R)-3-Hydroxytetradecanoyl-[acyl-carrier protein] <=> trans-Tetradec-2-enoyl-[acp] + H2O (R04568, EC 4.2.1.59). Catalysed by 3-hydroxyacyl-[acyl-carrier protein] dehydratase / trans-2-decenoyl-[acyl-carrier protein] isomerase: T223_19025; 3-hydroxyacyl-[acyl-carrier-protein] dehydratase: T223_06900.
Step 24: trans-Tetradec-2-enoyl-[acp] => Tetradecanoyl-[acp]. Tetradecanoyl-[acp] + NAD+ <=> trans-Tetradec-2-enoyl-[acp] + NADH + H+ (R04966, EC 1.3.1.9). Catalysed by enoyl-[acyl-carrier protein] reductase I: T223_17985; enoyl-[acyl-carrier protein] reductase / trans-2-enoyl-CoA reductase (NAD+): T223_10660. Alternatively: Tetradecanoyl-[acp] + NADP+ <=> trans-Tetradec-2-enoyl-[acp] + NADPH + H+ (R04967, EC 1.3.1.10). Catalysed by enoyl-[acyl-carrier protein] reductase I: T223_17985.
Step 25: Tetradecanoyl-[acp] + Malonyl-[acyl-carrier protein] => 3-Oxohexadecanoyl-[acp]. Tetradecanoyl-[acp] + Malonyl-[acyl-carrier protein] <=> 3-Oxohexadecanoyl-[acp] + CO2 + Acyl-carrier protein (R04968, EC 2.3.1.179, 2.3.1.41). Catalysed by 3-oxoacyl-[acyl-carrier-protein] synthase I: T223_00510, T223_19030; 3-oxoacyl-[acyl-carrier-protein] synthase II: T223_10585, T223_19505.
Step 26: 3-Oxohexadecanoyl-[acp] => (3R)-3-Hydroxypalmitoyl-[acyl-carrier protein]. (3R)-3-Hydroxypalmitoyl-[acyl-carrier protein] + NADP+ <=> 3-Oxohexadecanoyl-[acp] + NADPH + H+ (R04543, EC 1.1.1.100). Catalysed by 3-oxoacyl-[acyl-carrier protein] reductase: T223_00920, T223_04335, fabG, T223_20150, T223_30280.
Step 27: (3R)-3-Hydroxypalmitoyl-[acyl-carrier protein] => trans-Hexadec-2-enoyl-[acp]. (3R)-3-Hydroxypalmitoyl-[acyl-carrier protein] <=> trans-Hexadec-2-enoyl-[acp] + H2O (R04544, EC 4.2.1.59). Catalysed by 3-hydroxyacyl-[acyl-carrier protein] dehydratase / trans-2-decenoyl-[acyl-carrier protein] isomerase: T223_19025; 3-hydroxyacyl-[acyl-carrier-protein] dehydratase: T223_06900.
Step 28: trans-Hexadec-2-enoyl-[acp] => Hexadecanoyl-[acp]. Hexadecanoyl-[acp] + NAD+ <=> trans-Hexadec-2-enoyl-[acp] + NADH + H+ (R04969, EC 1.3.1.9). Catalysed by enoyl-[acyl-carrier protein] reductase I: T223_17985; enoyl-[acyl-carrier protein] reductase / trans-2-enoyl-CoA reductase (NAD+): T223_10660. Alternatively: Hexadecanoyl-[acp] + NADP+ <=> trans-Hexadec-2-enoyl-[acp] + NADPH + H+ (R04970, EC 1.3.1.10). Catalysed by enoyl-[acyl-carrier protein] reductase I: T223_17985.

## beta-Oxidation (module M00087, complete in this genome)
Step 1: Palmitoyl-CoA => trans-Hexadec-2-enoyl-CoA. Palmitoyl-CoA + FAD <=> trans-Hexadec-2-enoyl-CoA + FADH2 (R01279, EC 1.3.8.7, 1.3.8.8, 1.3.99.-). Catalysed by acyl-CoA dehydrogenase: T223_14085, T223_15840, T223_19410, T223_22680, T223_27465, T223_27545; long-chain-acyl-CoA dehydrogenase: T223_21130, T223_24590; acyl-CoA dehydrogenase: T223_11405.
Step 2: trans-Hexadec-2-enoyl-CoA <=> (S)-3-Hydroxyhexadecanoyl-CoA. (S)-3-Hydroxyhexadecanoyl-CoA <=> trans-Hexadec-2-enoyl-CoA + H2O (R04738, EC 4.2.1.17). Catalysed by enoyl-CoA hydratase: T223_07170, T223_18930; 3-hydroxyacyl-CoA dehydrogenase / enoyl-CoA hydratase / 3-hydroxybutyryl-CoA epimerase: T223_18370; 3-hydroxyacyl-CoA dehydrogenase / enoyl-CoA hydratase / 3-hydroxybutyryl-CoA epimerase / enoyl-CoA isomerase: fadB (T223_10335).
Step 3: (S)-3-Hydroxyhexadecanoyl-CoA <=> 3-Oxopalmitoyl-CoA. (S)-3-Hydroxyhexadecanoyl-CoA + NAD+ <=> 3-Oxopalmitoyl-CoA + NADH + H+ (R04737, EC 1.1.1.35). Catalysed by 3-hydroxyacyl-CoA dehydrogenase / enoyl-CoA hydratase / 3-hydroxybutyryl-CoA epimerase: T223_18370; 3-hydroxyacyl-CoA dehydrogenase / enoyl-CoA hydratase / 3-hydroxybutyryl-CoA epimerase / enoyl-CoA isomerase: fadB.
Step 4: 3-Oxopalmitoyl-CoA <=> Tetradecanoyl-CoA + Acetyl-CoA. Tetradecanoyl-CoA + Acetyl-CoA <=> CoA + 3-Oxopalmitoyl-CoA (R03991, EC 2.3.1.16). Catalysed by acetyl-CoA acyltransferase: T223_08030, fadA (T223_10340), T223_10715.
Step 5: Tetradecanoyl-CoA => trans-Tetradec-2-enoyl-CoA. Tetradecanoyl-CoA + FAD <=> trans-Tetradec-2-enoyl-CoA + FADH2 (R03990, EC 1.3.8.7, 1.3.8.8, 1.3.99.-). Catalysed by acyl-CoA dehydrogenase: T223_14085, T223_15840, T223_19410, T223_22680, T223_27465, T223_27545; long-chain-acyl-CoA dehydrogenase: T223_21130, T223_24590; acyl-CoA dehydrogenase: T223_11405.
Step 6: trans-Tetradec-2-enoyl-CoA <=> (S)-3-Hydroxytetradecanoyl-CoA. (S)-3-Hydroxytetradecanoyl-CoA <=> trans-Tetradec-2-enoyl-CoA + H2O (R04740, EC 4.2.1.17). Catalysed by enoyl-CoA hydratase: T223_07170, T223_18930; 3-hydroxyacyl-CoA dehydrogenase / enoyl-CoA hydratase / 3-hydroxybutyryl-CoA epimerase: T223_18370; 3-hydroxyacyl-CoA dehydrogenase / enoyl-CoA hydratase / 3-hydroxybutyryl-CoA epimerase / enoyl-CoA isomerase: fadB.
Step 7: (S)-3-Hydroxytetradecanoyl-CoA <=> 3-Oxotetradecanoyl-CoA. (S)-3-Hydroxytetradecanoyl-CoA + NAD+ <=> 3-Oxotetradecanoyl-CoA + NADH (R04739, EC 1.1.1.35). Catalysed by 3-hydroxyacyl-CoA dehydrogenase / enoyl-CoA hydratase / 3-hydroxybutyryl-CoA epimerase: T223_18370; 3-hydroxyacyl-CoA dehydrogenase / enoyl-CoA hydratase / 3-hydroxybutyryl-CoA epimerase / enoyl-CoA isomerase: fadB.
Step 8: 3-Oxotetradecanoyl-CoA <=> Lauroyl-CoA + Acetyl-CoA. Lauroyl-CoA + Acetyl-CoA <=> CoA + 3-Oxotetradecanoyl-CoA (R03858, EC 2.3.1.16). Catalysed by acetyl-CoA acyltransferase: T223_08030, fadA, T223_10715.
Step 9: Lauroyl-CoA => 2-trans-Dodecenoyl-CoA. Lauroyl-CoA + FAD <=> 2-trans-Dodecenoyl-CoA + FADH2 (R03857, EC 1.3.8.7, 1.3.8.8, 1.3.99.-). Catalysed by acyl-CoA dehydrogenase: T223_14085, T223_15840, T223_19410, T223_22680, T223_27465, T223_27545; long-chain-acyl-CoA dehydrogenase: T223_21130, T223_24590; acyl-CoA dehydrogenase: T223_11405.
Step 10: 2-trans-Dodecenoyl-CoA <=> (S)-3-Hydroxydodecanoyl-CoA. (S)-3-Hydroxydodecanoyl-CoA <=> 2-trans-Dodecenoyl-CoA + H2O (R04170, EC 4.2.1.17). Catalysed by enoyl-CoA hydratase: T223_07170, T223_18930; 3-hydroxyacyl-CoA dehydrogenase / enoyl-CoA hydratase / 3-hydroxybutyryl-CoA epimerase: T223_18370; 3-hydroxyacyl-CoA dehydrogenase / enoyl-CoA hydratase / 3-hydroxybutyryl-CoA epimerase / enoyl-CoA isomerase: fadB.
Step 11: (S)-3-Hydroxydodecanoyl-CoA <=> 3-Oxododecanoyl-CoA. (S)-3-Hydroxydodecanoyl-CoA + NAD+ <=> 3-Oxododecanoyl-CoA + NADH + H+ (R04741, EC 1.1.1.35). Catalysed by 3-hydroxyacyl-CoA dehydrogenase / enoyl-CoA hydratase / 3-hydroxybutyryl-CoA epimerase: T223_18370; 3-hydroxyacyl-CoA dehydrogenase / enoyl-CoA hydratase / 3-hydroxybutyryl-CoA epimerase / enoyl-CoA isomerase: fadB.
Step 12: 3-Oxododecanoyl-CoA <=> Decanoyl-CoA + Acetyl-CoA. Decanoyl-CoA + Acetyl-CoA <=> CoA + 3-Oxododecanoyl-CoA (R04742, EC 2.3.1.16). Catalysed by acetyl-CoA acyltransferase: T223_08030, fadA, T223_10715.
Step 13: Decanoyl-CoA => trans-Dec-2-enoyl-CoA. Decanoyl-CoA + FAD <=> trans-Dec-2-enoyl-CoA + FADH2 (R04754, EC 1.3.8.7, 1.3.8.8, 1.3.99.-). Catalysed by acyl-CoA dehydrogenase: T223_14085, T223_15840, T223_19410, T223_22680, T223_27465, T223_27545; long-chain-acyl-CoA dehydrogenase: T223_21130, T223_24590; acyl-CoA dehydrogenase: T223_11405.
Step 14: trans-Dec-2-enoyl-CoA <=> (S)-Hydroxydecanoyl-CoA. (S)-Hydroxydecanoyl-CoA <=> trans-Dec-2-enoyl-CoA + H2O (R04744, EC 4.2.1.17). Catalysed by enoyl-CoA hydratase: T223_07170, T223_18930; 3-hydroxyacyl-CoA dehydrogenase / enoyl-CoA hydratase / 3-hydroxybutyryl-CoA epimerase: T223_18370; 3-hydroxyacyl-CoA dehydrogenase / enoyl-CoA hydratase / 3-hydroxybutyryl-CoA epimerase / enoyl-CoA isomerase: fadB.
Step 15: (S)-Hydroxydecanoyl-CoA <=> 3-Oxodecanoyl-CoA. Reaction R04743. No gene is listed for this step.
Step 16: 3-Oxodecanoyl-CoA <=> Octanoyl-CoA + Acetyl-CoA. Octanoyl-CoA + Acetyl-CoA <=> CoA + 3-Oxodecanoyl-CoA (R03778, EC 2.3.1.16). Catalysed by acetyl-CoA acyltransferase: T223_08030, fadA, T223_10715.
Step 17: Octanoyl-CoA => trans-Oct-2-enoyl-CoA. Octanoyl-CoA + FAD <=> trans-Oct-2-enoyl-CoA + FADH2 (R03777, EC 1.3.8.7, 1.3.8.8, 1.3.99.-). Catalysed by acyl-CoA dehydrogenase: T223_14085, T223_15840, T223_19410, T223_22680, T223_27465, T223_27545; long-chain-acyl-CoA dehydrogenase: T223_21130, T223_24590; acyl-CoA dehydrogenase: T223_11405.
Step 18: trans-Oct-2-enoyl-CoA <=> (S)-3-Hydroxyoctanoyl-CoA. (S)-3-Hydroxyoctanoyl-CoA <=> trans-Oct-2-enoyl-CoA + H2O (R04746, EC 4.2.1.17). Catalysed by enoyl-CoA hydratase: T223_07170, T223_18930; 3-hydroxyacyl-CoA dehydrogenase / enoyl-CoA hydratase / 3-hydroxybutyryl-CoA epimerase: T223_18370; 3-hydroxyacyl-CoA dehydrogenase / enoyl-CoA hydratase / 3-hydroxybutyryl-CoA epimerase / enoyl-CoA isomerase: fadB.
Step 19: (S)-3-Hydroxyoctanoyl-CoA <=> 3-Oxooctanoyl-CoA. (S)-3-Hydroxyoctanoyl-CoA + NAD+ <=> 3-Oxooctanoyl-CoA + NADH + H+ (R04745, EC 1.1.1.35). Catalysed by 3-hydroxyacyl-CoA dehydrogenase / enoyl-CoA hydratase / 3-hydroxybutyryl-CoA epimerase: T223_18370; 3-hydroxyacyl-CoA dehydrogenase / enoyl-CoA hydratase / 3-hydroxybutyryl-CoA epimerase / enoyl-CoA isomerase: fadB.
Step 20: 3-Oxooctanoyl-CoA <=> Hexanoyl-CoA + Acetyl-CoA. Hexanoyl-CoA + Acetyl-CoA <=> CoA + 3-Oxooctanoyl-CoA (R04747, EC 2.3.1.16). Catalysed by acetyl-CoA acyltransferase: T223_08030, fadA, T223_10715.
Step 21: Hexanoyl-CoA => trans-Hex-2-enoyl-CoA. Hexanoyl-CoA + FAD <=> trans-Hex-2-enoyl-CoA + FADH2 (R04751, EC 1.3.8.1, 1.3.8.7, 1.3.8.8, 1.3.99.-). Catalysed by butyryl-CoA dehydrogenase: T223_14075; acyl-CoA dehydrogenase: T223_14085, T223_15840, T223_19410, T223_22680, T223_27465, T223_27545; long-chain-acyl-CoA dehydrogenase: T223_21130, T223_24590; acyl-CoA dehydrogenase: T223_11405.
Step 22: trans-Hex-2-enoyl-CoA <=> (S)-Hydroxyhexanoyl-CoA. (S)-Hydroxyhexanoyl-CoA <=> trans-Hex-2-enoyl-CoA + H2O (R04749, EC 4.2.1.17). Catalysed by enoyl-CoA hydratase: T223_07170, T223_18930; 3-hydroxyacyl-CoA dehydrogenase / enoyl-CoA hydratase / 3-hydroxybutyryl-CoA epimerase: T223_18370; 3-hydroxyacyl-CoA dehydrogenase / enoyl-CoA hydratase / 3-hydroxybutyryl-CoA epimerase / enoyl-CoA isomerase: fadB.
Step 23: (S)-Hydroxyhexanoyl-CoA <=> 3-Oxohexanoyl-CoA. (S)-Hydroxyhexanoyl-CoA + NAD+ <=> 3-Oxohexanoyl-CoA + NADH + H+ (R04748, EC 1.1.1.35). Catalysed by 3-hydroxyacyl-CoA dehydrogenase / enoyl-CoA hydratase / 3-hydroxybutyryl-CoA epimerase: T223_18370; 3-hydroxyacyl-CoA dehydrogenase / enoyl-CoA hydratase / 3-hydroxybutyryl-CoA epimerase / enoyl-CoA isomerase: fadB.
Step 24: 3-Oxohexanoyl-CoA <=> Butanoyl-CoA + Acetyl-CoA. Acetyl-CoA + Butanoyl-CoA <=> CoA + 3-Oxohexanoyl-CoA (R01177, EC 2.3.1.16, 2.3.1.9). Catalysed by acetyl-CoA C-acetyltransferase: T223_05155, T223_14070, T223_16965, T223_18375, T223_26465; acetyl-CoA acyltransferase: T223_08030, fadA, T223_10715.
Step 25: Butanoyl-CoA <=> Crotonoyl-CoA. Butanoyl-CoA + FAD <=> FADH2 + Crotonoyl-CoA (R01175, EC 1.3.8.1, 1.3.8.7, 1.3.99.-). Catalysed by butyryl-CoA dehydrogenase: T223_14075; acyl-CoA dehydrogenase: T223_14085, T223_15840, T223_19410, T223_22680, T223_27465, T223_27545; acyl-CoA dehydrogenase: T223_11405.
Step 26: Crotonoyl-CoA <=> (S)-3-Hydroxybutanoyl-CoA. (S)-3-Hydroxybutanoyl-CoA <=> Crotonoyl-CoA + H2O (R03026, EC 4.2.1.17). Catalysed by enoyl-CoA hydratase: T223_07170, T223_18930; 3-hydroxyacyl-CoA dehydrogenase / enoyl-CoA hydratase / 3-hydroxybutyryl-CoA epimerase: T223_18370; 3-hydroxyacyl-CoA dehydrogenase / enoyl-CoA hydratase / 3-hydroxybutyryl-CoA epimerase / enoyl-CoA isomerase: fadB.
Step 27: (S)-3-Hydroxybutanoyl-CoA <=> Acetoacetyl-CoA. (S)-3-Hydroxybutanoyl-CoA + NAD+ <=> Acetoacetyl-CoA + NADH + H+ (R01975, EC 1.1.1.35). Catalysed by 3-hydroxyacyl-CoA dehydrogenase / enoyl-CoA hydratase / 3-hydroxybutyryl-CoA epimerase: T223_18370; 3-hydroxyacyl-CoA dehydrogenase / enoyl-CoA hydratase / 3-hydroxybutyryl-CoA epimerase / enoyl-CoA isomerase: fadB.
Step 28: Acetoacetyl-CoA <=> Acetyl-CoA. 2 Acetyl-CoA <=> CoA + Acetoacetyl-CoA (R00238, EC 2.3.1.16, 2.3.1.9). Catalysed by acetyl-CoA C-acetyltransferase: T223_05155, T223_14070, T223_16965, T223_18375, T223_26465; acetyl-CoA acyltransferase: T223_08030, fadA, T223_10715.

## Fatty acid biosynthesis, initiation (module M00082, complete in this genome)
Step 1: Acetyl-CoA => Malonyl-CoA. ATP + Acetyl-CoA + HCO3- <=> ADP + Orthophosphate + Malonyl-CoA (R00742, EC 6.4.1.2). Catalysed by acetyl-CoA carboxylase, biotin carboxylase subunit: T223_02495, T223_26795; acetyl-CoA carboxylase carboxyl transferase subunit alpha: T223_06930; acetyl-CoA carboxylase carboxyl transferase subunit beta: T223_09820; acetyl-CoA carboxylase biotin carboxyl carrier protein: T223_02490, T223_26790.
Step 2: Malonyl-CoA => Malonyl-[acyl-carrier protein]. Malonyl-CoA + Acyl-carrier protein <=> CoA + Malonyl-[acyl-carrier protein] (R01626, EC 2.3.1.39). Catalysed by [acyl-carrier-protein] S-malonyltransferase: T223_10570.
Step 3: From the substrate of step 1: Acetyl-CoA => Acetyl-[acyl-carrier protein]. Reaction R01624. No gene is listed for this step.
Step 4: Acetyl-[acyl-carrier protein] + Malonyl-[acyl-carrier protein] => Acetoacetyl-[acp]. Reaction R04355 (T223_00510, T223_19030, T223_10585, T223_19505), as in step 1 of module M00083.
- Alternative to steps 3-4: Acetyl-CoA + Malonyl-[acyl-carrier protein] => Acetoacetyl-[acp]. Acetyl-CoA + Malonyl-[acyl-carrier protein] <=> Acetoacetyl-[acp] + CoA + CO2 (R10707, EC 2.3.1.180). Catalysed by 3-oxoacyl-[acyl-carrier-protein] synthase III: T223_08680; acetoacetyl-[acyl-carrier protein] synthase: T223_28465.

## Further reactions
- Hexadecanoic acid => Palmitoyl-CoA. ATP + Hexadecanoic acid + CoA <=> AMP + Palmitoyl-CoA + Diphosphate (R01280, EC 6.2.1.3). Catalysed by long-chain-fatty-acid---CoA ligase: T223_08860, T223_08865, T223_18990.
- Hexadecanoyl-[acp] => 3-Oxostearoyl-[acp]. Hexadecanoyl-[acp] + Malonyl-[acyl-carrier protein] <=> 3-Oxostearoyl-[acp] + Acyl-carrier protein + CO2 (R07762, EC 2.3.1.179, 2.3.1.41). Catalysed by 3-oxoacyl-[acyl-carrier-protein] synthase I: T223_00510, T223_19030; 3-oxoacyl-[acyl-carrier-protein] synthase II: T223_10585, T223_19505.
- 3-Oxostearoyl-[acp] => (3R)-3-Hydroxyoctadecanoyl-[acyl-carrier protein]. 3-Oxostearoyl-[acp] + NADPH + H+ <=> (3R)-3-Hydroxyoctadecanoyl-[acyl-carrier protein] + NADP+ (R07763, EC 1.1.1.100). Catalysed by 3-oxoacyl-[acyl-carrier protein] reductase: T223_00920, T223_04335, fabG, T223_20150, T223_30280.
- (3R)-3-Hydroxyoctadecanoyl-[acyl-carrier protein] => (2E)-Octadecenoyl-[acp]. (3R)-3-Hydroxyoctadecanoyl-[acyl-carrier protein] <=> (2E)-Octadecenoyl-[acp] + H2O (R07764, EC 2.3.1.-, 4.2.1.-). Catalysed by 3-hydroxyacyl-[acyl-carrier-protein] dehydratase: T223_06900.
- (2E)-Octadecenoyl-[acp] => Octadecanoyl-[acyl-carrier protein]. (2E)-Octadecenoyl-[acp] + NADH + H+ <=> Octadecanoyl-[acyl-carrier protein] + NAD+ (R07765, EC 1.3.1.9). Catalysed by enoyl-[acyl-carrier protein] reductase I: T223_17985.
- Links Stearoyl-CoA and Oleoyl-CoA. Stearoyl-CoA + 2 Ferrocytochrome b5 + Oxygen + 2 H+ <=> Oleoyl-CoA + 2 Ferricytochrome b5 + 2 H2O (R02222, EC 1.14.19.1). Catalysed by stearoyl-CoA desaturase (Delta-9 desaturase): T223_01425.
- Links Stearoyl-CoA and Oleoyl-CoA. Stearoyl-CoA + NADPH + H+ + Oxygen <=> Oleoyl-CoA + NADP+ + 2 H2O (R12048, EC 1.14.19.-). Catalysed by NADPH-dependent stearoyl-CoA 9-desaturase: T223_27000; stearoyl-CoA 9-desaturase NADPH oxidoreductase: T223_27005.

## Modules complete in this genome
- beta-Oxidation, acyl-CoA synthesis (M00086)
- Fatty acid biosynthesis, initiation (M00082)
- Fatty acid biosynthesis, elongation (M00083)
- beta-Oxidation (M00087)
